Cardiolipin Biosynthesis CL(a-13:0/a-15:0/i-15:0/a-17:0)[rac] (SMP0590857)

Organism: Rattus norvegicus
Category: Metabolite Pathway / Metabolic
Propagated by homology from SMP0360535

Description
Cardiolipin (CL) is an important component of the inner mitochondrial membrane where it constitutes about 20% of the total lipid composition. It is essential for the optimal function of numerous enzymes that are involved in mitochondrial energy metabolism (Wikipedia). Cardiolipin biosynthesis occurs mainly in the mitochondria, but there also exists an alternative synthesis route for CDP-diacylglycerol that takes place in the endoplasmic reticulum. This second route may supplement this pathway. All membrane-localized enzymes are coloured dark green in the image. First, dihydroxyacetone phosphate (or glycerone phosphate) from glycolysis is used by the cytosolic enzyme glycerol-3-phosphate dehydrogenase [NAD(+)] to synthesize sn-glycerol 3-phosphate. Second, the mitochondrial outer membrane enzyme glycerol-3-phosphate acyltransferase esterifies an acyl-group to the sn-1 position of sn-glycerol 3-phosphate to form 1-acyl-sn-glycerol 3-phosphate (lysophosphatidic acid or LPA). Third, the enzyme 1-acyl-sn-glycerol-3-phosphate acyltransferase converts LPA into phosphatidic acid (PA or 1,2-diacyl-sn-glycerol 3-phosphate) by esterifying an acyl-group to the sn-2 position of the glycerol backbone. PA is then transferred to the inner mitochondrial membrane to continue cardiolipin synthesis. Fourth, magnesium-dependent phosphatidate cytidylyltransferase catalyzes the conversion of PA into CDP-diacylglycerol. Fifth, CDP-diacylglycerol--glycerol-3-phosphate 3-phosphatidyltransferase synthesizes phosphatidylglycerophosphate (PGP). Sixth, phosphatidylglycerophosphatase and protein-tyrosine phosphatase dephosphorylates PGP to form phosphatidylglycerol (PG). Last, cardiolipin synthase catalyzes the synthesis of cardiolipin by transferring a phosphatidyl group from a second CDP-diacylglycerol to PG. It requires a divalent metal cation cofactor.

References
PMID 15057822, PMID 22673903, PMID 15489334, PMID 15632090